A KEGG organism pathway
Organism: Ideonella dechloratans (Prokaryotes > Bacteria > Betaproteobacteria > Ideonella) (part 1 of 2)
The steps and any description are KEGG's general ones. This genome's genes are matched to them by orthology.

Reaction sequence 1
1) L-Glutamate => L-Glutamyl-tRNA(Glu). tRNA(Glu) + L-Glutamate + ATP <=> L-Glutamyl-tRNA(Glu) + Diphosphate + AMP (R05578, EC 6.1.1.17). Catalysed by glutamyl-tRNA synthetase: gltX (LRM40_08105).
2) L-Glutamyl-tRNA(Glu) => (S)-4-Amino-5-oxopentanoate. L-Glutamyl-tRNA(Glu) + NADPH + H+ <=> (S)-4-Amino-5-oxopentanoate + tRNA(Glu) + NADP+ (R04109, EC 1.2.1.70). Catalysed by glutamyl-tRNA reductase: hemA (LRM40_14000).
3) (S)-4-Amino-5-oxopentanoate => 5-Aminolevulinate. 5-Aminolevulinate <=> (S)-4-Amino-5-oxopentanoate (R02272, EC 5.4.3.8). Catalysed by glutamate-1-semialdehyde 2,1-aminomutase: LRM40_07235, hemL (LRM40_13835), LRM40_17325.
4) 5-Aminolevulinate => Porphobilinogen. 2 5-Aminolevulinate <=> Porphobilinogen + 2 H2O (R00036, EC 4.2.1.24). Catalysed by porphobilinogen synthase: hemB (LRM40_02390).
5) Porphobilinogen => Hydroxymethylbilane. 4 Porphobilinogen + H2O <=> Hydroxymethylbilane + 4 Ammonia (R00084, EC 2.5.1.61). Catalysed by hydroxymethylbilane synthase: hemC (LRM40_06950).
6) Hydroxymethylbilane => Uroporphyrinogen III. Hydroxymethylbilane <=> Uroporphyrinogen III + H2O (R03165, EC 4.2.1.75). Catalysed by uroporphyrinogen III methyltransferase / synthase: LRM40_06960.
7) Uroporphyrinogen III => Coproporphyrinogen III. Uroporphyrinogen III <=> Coproporphyrinogen III + 4 CO2 (R03197, EC 4.1.1.37). Catalysed by uroporphyrinogen decarboxylase: hemE (LRM40_01970).
8) Coproporphyrinogen III => Protoporphyrinogen IX. Coproporphyrinogen III + Oxygen <=> Protoporphyrinogen IX + 2 CO2 + 2 H2O (R03220, EC 1.3.3.3). Catalysed by coproporphyrinogen III oxidase: hemF (LRM40_06515). Alternatively: Coproporphyrinogen III + 2 S-Adenosyl-L-methionine <=> Protoporphyrinogen IX + 2 CO2 + 2 L-Methionine + 2 5'-Deoxyadenosine (R06895, EC 1.3.98.3). Catalysed by oxygen-independent coproporphyrinogen III oxidase: hemN (LRM40_10510).
9) Protoporphyrinogen IX => Protoporphyrin. Protoporphyrinogen IX + 3 Acceptor <=> Protoporphyrin + 3 Reduced acceptor (R12605, EC 1.3.99.-). Catalysed by protoporphyrinogen IX oxidase: LRM40_02395.
10) Protoporphyrin => Heme. Protoporphyrin + Fe2+ <=> Heme + 2 H+ (R00310, EC 4.98.1.1). Catalysed by protoporphyrin/coproporphyrin ferrochelatase: hemH (LRM40_10865).

Reaction sequence 2
1) Cob(II)yrinate a,c diamide => Adenosyl cobyrinate a,c diamide. 2 ATP + 2 Cob(II)yrinate a,c diamide + [Reduced NADPH---hemoprotein reductase] <=> 2 Triphosphate + 2 Adenosyl cobyrinate a,c diamide + [Oxidized NADPH---hemoprotein reductase] (R12184, EC 2.5.1.17). Catalysed by cob(I)alamin adenosyltransferase: LRM40_00710; cob(I)alamin adenosyltransferase: cobO (LRM40_19895).
2) Adenosyl cobyrinate a,c diamide => Adenosyl cobyrinate hexaamide. Adenosyl cobyrinate a,c diamide + 4 L-Glutamine + 4 ATP + 4 H2O <=> Adenosyl cobyrinate hexaamide + 4 L-Glutamate + 4 Orthophosphate + 4 ADP (R05225, EC 6.3.5.10). Catalysed by adenosylcobyric acid synthase: LRM40_20465.
3) Adenosyl cobyrinate hexaamide => Adenosyl cobinamide. ATP + Adenosyl cobyrinate hexaamide + (R)-1-Aminopropan-2-ol <=> ADP + Orthophosphate + Adenosyl cobinamide (R07302, EC 6.3.1.10). Catalysed by adenosylcobinamide-phosphate synthase: LRM40_12465, cbiB (LRM40_20435).
4) Adenosyl cobinamide => Adenosyl cobinamide phosphate. Adenosyl cobinamide + ATP <=> Adenosyl cobinamide phosphate + ADP (R05221, EC 2.7.1.156). Catalysed by adenosylcobinamide kinase / adenosylcobinamide-phosphate guanylyltransferase: cobU (LRM40_20455). Alternatively: Adenosyl cobinamide + GTP <=> Adenosyl cobinamide phosphate + GDP (R06558, EC 2.7.1.156). Catalysed by adenosylcobinamide kinase / adenosylcobinamide-phosphate guanylyltransferase: cobU.
  Alternative to steps 3-4: Adenosyl cobyrinate hexaamide => Adenosyl cobinamide phosphate. Adenosyl cobyrinate hexaamide + D-1-Aminopropan-2-ol O-phosphate + ATP <=> Adenosyl cobinamide phosphate + ADP + Orthophosphate (R06529, EC 6.3.1.10). Catalysed by adenosylcobinamide-phosphate synthase: LRM40_12465, cbiB.
5) Adenosyl cobinamide phosphate => Adenosine-GDP-cobinamide. Adenosyl cobinamide phosphate + GTP <=> Adenosine-GDP-cobinamide + Diphosphate (R05222, EC 2.7.7.62). Catalysed by adenosylcobinamide kinase / adenosylcobinamide-phosphate guanylyltransferase: cobU.
6) New starting compound: Dimethylbenzimidazole => N1-(5-Phospho-alpha-D-ribosyl)-5,6-dimethylbenzimidazole. Nicotinate D-ribonucleotide + Dimethylbenzimidazole <=> Nicotinate + N1-(5-Phospho-alpha-D-ribosyl)-5,6-dimethylbenzimidazole + H+ (R04148, EC 2.4.2.21). Catalysed by nicotinate-nucleotide--dimethylbenzimidazole phosphoribosyltransferase: cobT (LRM40_19900).
7) N1-(5-Phospho-alpha-D-ribosyl)-5,6-dimethylbenzimidazole => alpha-Ribazole. N1-(5-Phospho-alpha-D-ribosyl)-5,6-dimethylbenzimidazole + H2O <=> alpha-Ribazole + Orthophosphate (R04594, EC 3.1.3.73). Catalysed by alpha-ribazole phosphatase: LRM40_20450.
8) Adenosine-GDP-cobinamide + alpha-Ribazole => Cobamide coenzyme. Cobamide coenzyme + GMP <=> Adenosine-GDP-cobinamide + alpha-Ribazole (R05223, EC 2.7.8.26). Catalysed by adenosylcobinamide-GDP ribazoletransferase: LRM40_20445.

Reaction sequence 3
1) GTP => 2,5-Diamino-6-(5-phospho-D-ribosylamino)pyrimidin-4(3H)-one. GTP + 4 H2O <=> Formate + 2,5-Diamino-6-(5-phospho-D-ribosylamino)pyrimidin-4(3H)-one + 2 Orthophosphate (R00425, EC 3.5.4.25). Catalysed by 3,4-dihydroxy 2-butanone 4-phosphate synthase / GTP cyclohydrolase II: ribB (LRM40_06085).
2) 2,5-Diamino-6-(5-phospho-D-ribosylamino)pyrimidin-4(3H)-one => 5-Amino-6-(5'-phosphoribosylamino)uracil. 2,5-Diamino-6-(5-phospho-D-ribosylamino)pyrimidin-4(3H)-one + H2O <=> 5-Amino-6-(5'-phosphoribosylamino)uracil + Ammonia (R03459, EC 3.5.4.26). Catalysed by diaminohydroxyphosphoribosylaminopyrimidine deaminase / 5-amino-6-(5-phosphoribosylamino)uracil reductase: ribD (LRM40_06090).
3) 5-Amino-6-(5'-phosphoribosylamino)uracil => 5-Amino-6-(5'-phospho-D-ribitylamino)uracil. 5-Amino-6-(5'-phospho-D-ribitylamino)uracil + NADP+ <=> 5-Amino-6-(5'-phosphoribosylamino)uracil + NADPH + H+ (R03458, EC 1.1.1.193). Catalysed by diaminohydroxyphosphoribosylaminopyrimidine deaminase / 5-amino-6-(5-phosphoribosylamino)uracil reductase: ribD.
4) 5-Amino-6-(5'-phospho-D-ribitylamino)uracil => 5-Amino-6-(1-D-ribitylamino)uracil. 5-Amino-6-(5'-phospho-D-ribitylamino)uracil + H2O <=> 5-Amino-6-(1-D-ribitylamino)uracil + Orthophosphate (R07280, EC 3.1.3.104). Catalysed by FMN hydrolase / 5-amino-6-(5-phospho-D-ribitylamino)uracil phosphatase: LRM40_16275.
5) New starting compound: D-Ribulose 5-phosphate => L-3,4-Dihydroxybutan-2-one 4-phosphate. D-Ribulose 5-phosphate <=> L-3,4-Dihydroxybutan-2-one 4-phosphate + Formate (R07281, EC 4.1.99.12). Catalysed by 3,4-dihydroxy 2-butanone 4-phosphate synthase / GTP cyclohydrolase II: ribB.
6) 5-Amino-6-(1-D-ribitylamino)uracil + L-3,4-Dihydroxybutan-2-one 4-phosphate => 6,7-Dimethyl-8-(D-ribityl)lumazine. 5-Amino-6-(1-D-ribitylamino)uracil + L-3,4-Dihydroxybutan-2-one 4-phosphate <=> 6,7-Dimethyl-8-(D-ribityl)lumazine + 2 H2O + Orthophosphate (R04457, EC 2.5.1.78). Catalysed by 6,7-dimethyl-8-ribityllumazine synthase: ribH (LRM40_06080), LRM40_20365.
7) 6,7-Dimethyl-8-(D-ribityl)lumazine => Riboflavin. 2 6,7-Dimethyl-8-(D-ribityl)lumazine <=> Riboflavin + 5-Amino-6-(1-D-ribitylamino)uracil (R00066, EC 2.5.1.9). Catalysed by riboflavin synthase: LRM40_07810.
8) Riboflavin => FMN. ATP + Riboflavin <=> ADP + FMN (R00549, EC 2.7.1.26). Catalysed by riboflavin kinase / FMN adenylyltransferase: LRM40_06255.
9) FMN => FAD. ATP + FMN <=> Diphosphate + FAD (R00161, EC 2.7.7.2). Catalysed by riboflavin kinase / FMN adenylyltransferase: LRM40_06255.

Reaction sequence 4 (genes listed for only part of it)
1) GTP => Formamidopyrimidine nucleoside triphosphate. GTP + H2O <=> Formamidopyrimidine nucleoside triphosphate (R00428, EC 3.5.4.16). Catalysed by GTP cyclohydrolase IA: LRM40_16050; GTP cyclohydrolase IB: folE2 (LRM40_07220).
2) Formamidopyrimidine nucleoside triphosphate => 2,5-Diaminopyrimidine nucleoside triphosphate. Formamidopyrimidine nucleoside triphosphate + H2O <=> 2,5-Diaminopyrimidine nucleoside triphosphate + Formate (R05046, EC 3.5.4.16). Catalysed by GTP cyclohydrolase IA: LRM40_16050; GTP cyclohydrolase IB: folE2.
3) 2,5-Diaminopyrimidine nucleoside triphosphate <=> 2,5-Diamino-6-(5'-triphosphoryl-3',4'-trihydroxy-2'-oxopentyl)-amino-4-oxopyrimidine (R05048, EC 3.5.4.16). Catalysed by GTP cyclohydrolase IA: LRM40_16050; GTP cyclohydrolase IB: folE2.
4) 2,5-Diamino-6-(5'-triphosphoryl-3',4'-trihydroxy-2'-oxopentyl)-amino-4-oxopyrimidine => 7,8-Dihydroneopterin 3'-triphosphate. 7,8-Dihydroneopterin 3'-triphosphate + H2O <=> 2,5-Diamino-6-(5'-triphosphoryl-3',4'-trihydroxy-2'-oxopentyl)-amino-4-oxopyrimidine (R04639, EC 3.5.4.16). Catalysed by GTP cyclohydrolase IA: LRM40_16050; GTP cyclohydrolase IB: folE2.
5) 7,8-Dihydroneopterin 3'-triphosphate => Dihydroneopterin phosphate. 7,8-Dihydroneopterin 3'-triphosphate + H2O <=> Dihydroneopterin phosphate + Diphosphate (R04638, EC 3.6.1.67). Catalysed by dihydroneopterin triphosphate diphosphatase: nudB (LRM40_05880).
6) Dihydroneopterin phosphate => 7,8-Dihydroneopterin. Reaction R04621. No gene is listed for this step.
  Alternative to steps 5-6: 7,8-Dihydroneopterin 3'-triphosphate => 7,8-Dihydroneopterin. 7,8-Dihydroneopterin 3'-triphosphate + 3 H2O <=> 7,8-Dihydroneopterin + 3 Orthophosphate (R04620, EC 3.1.3.1). Catalysed by alkaline phosphatase D: LRM40_06320, LRM40_12985.
7) 7,8-Dihydroneopterin => 6-(Hydroxymethyl)-7,8-dihydropterin. 7,8-Dihydroneopterin <=> Glycolaldehyde + 6-(Hydroxymethyl)-7,8-dihydropterin (R03504, EC 4.1.2.25). Catalysed by 7,8-dihydroneopterin aldolase/epimerase/oxygenase: LRM40_15085.
8) 6-(Hydroxymethyl)-7,8-dihydropterin => 6-Hydroxymethyl-7,8-dihydropterin diphosphate. ATP + 6-(Hydroxymethyl)-7,8-dihydropterin <=> AMP + 6-Hydroxymethyl-7,8-dihydropterin diphosphate (R03503, EC 2.7.6.3). Catalysed by 2-amino-4-hydroxy-6-hydroxymethyldihydropteridine diphosphokinase: folK (LRM40_12510).
9) From the product of step 7: 6-(Hydroxymethyl)-7,8-dihydropterin => Dihydropteroate. 6-(Hydroxymethyl)-7,8-dihydropterin + 4-Aminobenzoate <=> Dihydropteroate + H2O (R03066, EC 2.5.1.15). Catalysed by dihydropteroate synthase: folP (LRM40_12295).
10) From the product of step 8: 6-Hydroxymethyl-7,8-dihydropterin diphosphate => Dihydropteroate. 6-Hydroxymethyl-7,8-dihydropterin diphosphate + 4-Aminobenzoate <=> Diphosphate + Dihydropteroate (R03067, EC 2.5.1.15). Catalysed by dihydropteroate synthase: folP.
11) Dihydropteroate => Dihydrofolate. ATP + Dihydropteroate + L-Glutamate <=> ADP + Orthophosphate + Dihydrofolate (R02237, EC 6.3.2.12, 6.3.2.17). Catalysed by dihydrofolate synthase / folylpolyglutamate synthase: folC (LRM40_08080).
12) Dihydrofolate <=> Tetrahydrofolate. Tetrahydrofolate + NAD+ <=> Dihydrofolate + NADH + H+ (R00936, EC 1.5.1.3). Catalysed by dihydrofolate reductase: LRM40_11795. Alternatively: Tetrahydrofolate + NADP+ <=> Dihydrofolate + NADPH + H+ (R00939, EC 1.5.1.3). Catalysed by dihydrofolate reductase: LRM40_11795.

Reaction sequence 5
1) Chorismate <=> 4-Hydroxybenzoate. 4-Hydroxybenzoate + Pyruvate <=> Chorismate (R01302, EC 4.1.3.40). Catalysed by chorismate lyase: LRM40_03010.
2) 4-Hydroxybenzoate + all-trans-Polyprenyl diphosphate => 4-Hydroxy-3-polyprenylbenzoate. all-trans-Polyprenyl diphosphate + 4-Hydroxybenzoate <=> 4-Hydroxy-3-polyprenylbenzoate + Diphosphate (R05000, EC 2.5.1.39). Catalysed by 4-hydroxybenzoate polyprenyltransferase: ubiA (LRM40_00890).
3) 4-Hydroxy-3-polyprenylbenzoate => 2-Polyprenylphenol. 2-Polyprenylphenol + CO2 <=> 4-Hydroxy-3-polyprenylbenzoate (R04985, EC 4.1.1.98). Catalysed by 4-hydroxy-3-polyprenylbenzoate decarboxylase: LRM40_06155; flavin prenyltransferase: LRM40_14025.
4) 2-Polyprenylphenol => 2-Polyprenyl-6-hydroxyphenol. 2-Polyprenylphenol + Prephenate + Acceptor <=> 2-Polyprenyl-6-hydroxyphenol + Phenylpyruvate + CO2 + Reduced acceptor (R13439, EC 1.97.1.15). Catalysed by 2-(all-trans-polyprenyl)phenol 6-hydroxylase (prephenate) UbiU: LRM40_18655; 2-(all-trans-polyprenyl)phenol 6-hydroxylase (prephenate) UbiV: LRM40_18650.
5) 2-Polyprenyl-6-hydroxyphenol => 2-Polyprenyl-6-methoxyphenol. 2-Polyprenyl-6-hydroxyphenol + S-Adenosyl-L-methionine <=> 2-Polyprenyl-6-methoxyphenol + S-Adenosyl-L-homocysteine (R08769, EC 2.1.1.222). Catalysed by 2-polyprenyl-6-hydroxyphenyl methylase / 3-demethylubiquinone-9 3-methyltransferase: ubiG (LRM40_12070).
6) 2-Polyprenyl-6-methoxyphenol => 2-Methoxy-6-all-trans-polyprenyl-1,4-benzoquinol. 2-Polyprenyl-6-methoxyphenol + Prephenate + Acceptor <=> 2-Methoxy-6-all-trans-polyprenyl-1,4-benzoquinol + Phenylpyruvate + CO2 + Reduced acceptor (R13440, EC 1.97.1.15). Catalysed by 2-(all-trans-polyprenyl)phenol 6-hydroxylase (prephenate) UbiU: LRM40_18655; 2-(all-trans-polyprenyl)phenol 6-hydroxylase (prephenate) UbiV: LRM40_18650.
7) 2-Methoxy-6-all-trans-polyprenyl-1,4-benzoquinol => 5-Methoxy-2-methyl-3-(all-trans-polyprenyl)benzene-1,4-diol. S-Adenosyl-L-methionine + 2-Methoxy-6-all-trans-polyprenyl-1,4-benzoquinol <=> S-Adenosyl-L-homocysteine + 5-Methoxy-2-methyl-3-(all-trans-polyprenyl)benzene-1,4-diol (R09737, EC 2.1.1.201). Catalysed by demethylmenaquinone methyltransferase / 2-methoxy-6-polyprenyl-1,4-benzoquinol methylase: ubiE (LRM40_05825).
8) 5-Methoxy-2-methyl-3-(all-trans-polyprenyl)benzene-1,4-diol => 3-Demethylubiquinol. 5-Methoxy-2-methyl-3-(all-trans-polyprenyl)benzene-1,4-diol + Prephenate + Acceptor <=> 3-Demethylubiquinol + Phenylpyruvate + CO2 + Reduced acceptor (R13441, EC 1.97.1.15). Catalysed by 2-(all-trans-polyprenyl)phenol 6-hydroxylase (prephenate) UbiU: LRM40_18655; 2-(all-trans-polyprenyl)phenol 6-hydroxylase (prephenate) UbiV: LRM40_18650.
9) 3-Demethylubiquinol => Ubiquinol. S-Adenosyl-L-methionine + 3-Demethylubiquinol <=> S-Adenosyl-L-homocysteine + Ubiquinol (R12657, EC 2.1.1.64). Catalysed by 2-polyprenyl-6-hydroxyphenyl methylase / 3-demethylubiquinone-9 3-methyltransferase: ubiG.

Reaction sequence 6
1) UMP <=> UDP. ATP + UMP <=> ADP + UDP (R00158, EC 2.7.4.22). Catalysed by uridylate kinase: pyrH (LRM40_11015).
2) UDP <=> UTP. ATP + UDP <=> ADP + UTP (R00156, EC 2.7.4.6). Catalysed by nucleoside-diphosphate kinase: ndk (LRM40_11130).
3) UTP => CTP. ATP + UTP + Ammonia <=> ADP + Orthophosphate + CTP (R00571, EC 6.3.4.2). Catalysed by CTP synthase: LRM40_11645. Alternatively: ATP + UTP + L-Glutamine + H2O <=> ADP + Orthophosphate + CTP + L-Glutamate (R00573, EC 6.3.4.2). Catalysed by CTP synthase: LRM40_11645.
4) CTP <=> CDP. ATP + CDP <=> ADP + CTP (R00570, EC 2.7.4.6). Catalysed by nucleoside-diphosphate kinase: ndk.

Reaction sequence 7
1) L-Aspartate => Iminoaspartate. L-Aspartate + Oxygen <=> Iminoaspartate + Hydrogen peroxide (R00481, EC 1.4.3.16). Catalysed by L-aspartate oxidase: nadB (LRM40_09900).
2) Iminoaspartate => Quinolinate. Quinolinate + 2 H2O + Orthophosphate <=> Iminoaspartate + Glycerone phosphate (R04292, EC 2.5.1.72). Catalysed by quinolinate synthase: nadA (LRM40_09885).
3) Quinolinate => Nicotinate D-ribonucleotide. Nicotinate D-ribonucleotide + Diphosphate + CO2 <=> Quinolinate + 5-Phospho-alpha-D-ribose 1-diphosphate (R03348, EC 2.4.2.19). Catalysed by nicotinate-nucleotide pyrophosphorylase (carboxylating): nadC (LRM40_09890).
4) Nicotinate D-ribonucleotide => Deamino-NAD+. ATP + Nicotinate D-ribonucleotide <=> Diphosphate + Deamino-NAD+ (R03005, EC 2.7.7.18). Catalysed by nicotinate-nucleotide adenylyltransferase: nadD (LRM40_06520).
5) Deamino-NAD+ => NAD+. ATP + Deamino-NAD+ + L-Glutamine + H2O <=> AMP + Diphosphate + NAD+ + L-Glutamate (R00257, EC 6.3.5.1). Catalysed by NAD+ synthase (glutamine-hydrolysing): LRM40_11355.

Reaction sequence 8
1) L-Valine <=> 3-Methyl-2-oxobutanoic acid. L-Valine + 2-Oxoglutarate <=> 3-Methyl-2-oxobutanoic acid + L-Glutamate (R01214, EC 2.6.1.42). Catalysed by branched-chain amino acid aminotransferase: LRM40_01530, LRM40_10810.
2) 3-Methyl-2-oxobutanoic acid => 2-Dehydropantoate. 5,10-Methylenetetrahydrofolate + 3-Methyl-2-oxobutanoic acid + H2O <=> Tetrahydrofolate + 2-Dehydropantoate (R01226, EC 2.1.2.11). Catalysed by 3-methyl-2-oxobutanoate hydroxymethyltransferase: panB (LRM40_05540).
3) 2-Dehydropantoate => (R)-Pantoate. (R)-Pantoate + NADP+ <=> 2-Dehydropantoate + NADPH + H+ (R02472, EC 1.1.1.169). Catalysed by 2-dehydropantoate 2-reductase: LRM40_19660.
4) New starting compound: L-Aspartate => beta-Alanine. L-Aspartate <=> beta-Alanine + CO2 (R00489, EC 4.1.1.11). Catalysed by aspartate 1-decarboxylase: LRM40_18530.
5) (R)-Pantoate + beta-Alanine => Pantothenate. ATP + (R)-Pantoate + beta-Alanine <=> AMP + Diphosphate + Pantothenate (R02473, EC 6.3.2.1). Catalysed by pantoate--beta-alanine ligase: panC (LRM40_05545).

Reaction sequence 9
1) Pantothenate => D-4'-Phosphopantothenate. ATP + Pantothenate <=> ADP + D-4'-Phosphopantothenate (R03018, EC 2.7.1.33). Catalysed by type III pantothenate kinase: LRM40_02905.
2) D-4'-Phosphopantothenate => (R)-4'-Phosphopantothenoyl-L-cysteine. CTP + D-4'-Phosphopantothenate + L-Cysteine <=> CMP + Diphosphate + (R)-4'-Phosphopantothenoyl-L-cysteine (R04231, EC 6.3.2.5). Catalysed by phosphopantothenoylcysteine decarboxylase / phosphopantothenate---cysteine ligase: coaBC (LRM40_08380).
3) (R)-4'-Phosphopantothenoyl-L-cysteine => Pantetheine 4'-phosphate. (R)-4'-Phosphopantothenoyl-L-cysteine <=> Pantetheine 4'-phosphate + CO2 (R03269, EC 4.1.1.36). Catalysed by phosphopantothenoylcysteine decarboxylase / phosphopantothenate---cysteine ligase: coaBC.
4) Pantetheine 4'-phosphate => Dephospho-CoA. ATP + Pantetheine 4'-phosphate <=> Diphosphate + Dephospho-CoA (R03035, EC 2.7.7.3). Catalysed by pantetheine-phosphate adenylyltransferase: coaD (LRM40_04125).
5) Dephospho-CoA => CoA. ATP + Dephospho-CoA <=> ADP + CoA (R00130, EC 2.7.1.24). Catalysed by dephospho-CoA kinase: coaE (LRM40_14220).

Reaction sequence 10
1) Pimeloyl-[acyl-carrier protein] => 8-Amino-7-oxononanoate. Pimeloyl-[acyl-carrier protein] + L-Alanine <=> 8-Amino-7-oxononanoate + Acyl-carrier protein + CO2 (R10124, EC 2.3.1.47). Catalysed by 8-amino-7-oxononanoate synthase: bioF (LRM40_05565).
2) New starting compound: Pimeloyl-CoA => 8-Amino-7-oxononanoate. Pimeloyl-CoA + L-Alanine <=> 8-Amino-7-oxononanoate + CoA + CO2 (R03210, EC 2.3.1.47). Catalysed by 8-amino-7-oxononanoate synthase: bioF.
3) 8-Amino-7-oxononanoate => 7,8-Diaminononanoate. S-Adenosyl-L-methionine + 8-Amino-7-oxononanoate <=> S-Adenosyl-4-methylthio-2-oxobutanoate + 7,8-Diaminononanoate (R03231, EC 2.6.1.62). Catalysed by adenosylmethionine---8-amino-7-oxononanoate aminotransferase: bioA (LRM40_05555).
4) 7,8-Diaminononanoate => Dethiobiotin. ATP + 7,8-Diaminononanoate + CO2 <=> ADP + Orthophosphate + Dethiobiotin (R03182, EC 6.3.3.3). Catalysed by dethiobiotin synthetase: bioD (LRM40_05560).
5) Dethiobiotin => Biotin. Dethiobiotin + Sulfur donor + 2 S-Adenosyl-L-methionine + 2 e- + 2 H+ <=> Biotin + 2 L-Methionine + 2 5'-Deoxyadenosine (R01078, EC 2.8.1.6). Catalysed by biotin synthase: bioB (LRM40_05550).

Reaction sequence 11
1) GTP => (8S)-3',8-Cyclo-7,8-dihydroguanosine 5'-triphosphate. GTP + S-Adenosyl-L-methionine + Reduced acceptor <=> (8S)-3',8-Cyclo-7,8-dihydroguanosine 5'-triphosphate + 5'-Deoxyadenosine + L-Methionine + Acceptor (R09394, EC 4.1.99.22). Catalysed by GTP 3',8-cyclase: moaA (LRM40_09970).
2) (8S)-3',8-Cyclo-7,8-dihydroguanosine 5'-triphosphate => Precursor Z. (8S)-3',8-Cyclo-7,8-dihydroguanosine 5'-triphosphate + H2O <=> Precursor Z + Diphosphate (R11372, EC 4.6.1.17). Catalysed by cyclic pyranopterin monophosphate synthase: moaC (LRM40_16910).
3) Precursor Z => Molybdopterin. Precursor Z + 2 Thiocarboxy-[sulfur-carrier protein] <=> Molybdopterin + 2 Sulfur-carrier protein (R09395, EC 2.8.1.12). Catalysed by molybdopterin synthase catalytic subunit: LRM40_09915.
4) Molybdopterin => Adenylated molybdopterin. ATP + Molybdopterin <=> Diphosphate + Adenylated molybdopterin (R09726, EC 2.7.7.75). Catalysed by molybdopterin adenylyltransferase: mog (LRM40_11565).
5) Adenylated molybdopterin => Molybdoenzyme molybdenum cofactor. Adenylated molybdopterin + Molybdate <=> Molybdoenzyme molybdenum cofactor + AMP + H2O (R09735, EC 2.10.1.1). Catalysed by molybdopterin molybdotransferase: LRM40_05995, LRM40_09925.

Reaction sequence 12
1) IMP => N6-(1,2-Dicarboxyethyl)-AMP. GTP + IMP + L-Aspartate <=> GDP + Orthophosphate + N6-(1,2-Dicarboxyethyl)-AMP (R01135, EC 6.3.4.4). Catalysed by adenylosuccinate synthase: LRM40_11055.
2) N6-(1,2-Dicarboxyethyl)-AMP => AMP. N6-(1,2-Dicarboxyethyl)-AMP <=> Fumarate + AMP (R01083, EC 4.3.2.2). Catalysed by adenylosuccinate lyase: purB (LRM40_16485).
3) AMP => ADP. ATP + AMP <=> 2 ADP (R00127, EC 2.7.4.3). Catalysed by adenylate kinase: adk (LRM40_10605).
4) ADP => ATP. ATP + NDP <=> ADP + Nucleoside triphosphate (R00331, EC 2.7.4.6). Catalysed by nucleoside-diphosphate kinase: ndk.

Reaction sequence 13
1) Octanoyl-[acp] => [Lipoyl-carrier protein E2]-N6-octanoyl-L-lysine. Octanoyl-[acp] + Lipoyl-carrier protein E2 <=> [Lipoyl-carrier protein E2]-N6-octanoyl-L-lysine + Acyl-carrier protein (R12427, EC 2.3.1.181). Catalysed by lipoyl(octanoyl) transferase: lipB (LRM40_02435).
2) [Lipoyl-carrier protein E2]-N6-octanoyl-L-lysine => Enzyme N6-(dihydrolipoyl)lysine. [Lipoyl-carrier protein E2]-N6-octanoyl-L-lysine + [Fe-S] cluster scaffold protein carrying a [4Fe-4S]2+ cluster + 2 S-Adenosyl-L-methionine + 2 Reduced [2Fe-2S] ferredoxin + 8 H+ <=> Enzyme N6-(dihydrolipoyl)lysine + [Fe-S] cluster scaffold protein + 2 Hydrogen sulfide + 4 Fe2+ + 2 L-Methionine + 2 5'-Deoxyadenosine + 2 Oxidized [2Fe-2S] ferredoxin (R12423, EC 2.8.1.8). Catalysed by lipoyl synthase: lipA (LRM40_02440).
3) From the substrate of step 1: Octanoyl-[acp] => [Glycine cleavage system H]-N6-octanoyl-L-lysine. Octanoyl-[acp] + Glycine cleavage system H <=> [Glycine cleavage system H]-N6-octanoyl-L-lysine + Acyl-carrier protein (R12428, EC 2.3.1.181). Catalysed by lipoyl(octanoyl) transferase: lipB.
4) [Glycine cleavage system H]-N6-octanoyl-L-lysine => Dihydrolipoylprotein. [Glycine cleavage system H]-N6-octanoyl-L-lysine + [Fe-S] cluster scaffold protein carrying a [4Fe-4S]2+ cluster + 2 S-Adenosyl-L-methionine + 2 Reduced [2Fe-2S] ferredoxin + 8 H+ <=> Dihydrolipoylprotein + [Fe-S] cluster scaffold protein + 2 Hydrogen sulfide + 4 Fe2+ + 2 L-Methionine + 2 5'-Deoxyadenosine + 2 Oxidized [2Fe-2S] ferredoxin (R12424, EC 2.8.1.8). Catalysed by lipoyl synthase: lipA.

Reaction sequence 14
1) L-Glutamate => gamma-L-Glutamyl-L-cysteine. ATP + L-Glutamate + L-Cysteine <=> ADP + Orthophosphate + gamma-L-Glutamyl-L-cysteine (R00894, EC 6.3.2.2). Catalysed by glutamate---cysteine ligase: gshA (LRM40_02030), gshA (LRM40_19495).
2) gamma-L-Glutamyl-L-cysteine => Glutathione. ATP + gamma-L-Glutamyl-L-cysteine + Glycine <=> ADP + Orthophosphate + Glutathione (R00497, EC 6.3.2.3). Catalysed by glutathione synthase: gshB (LRM40_02005).

The pathway described above: Biosynthesis of cofactors - Ideonella dechloratans
KEGG pathway idc01240
Class: Pathway map
